Model Exported from COBRA Toolbox (hongzhonglu/yeast_GEM_multi_omics_analysis): Oxidative phosphorylation
Organism: Saccharomyces cerevisiae S288C
9 reactions and 53 genes.

1. ATP synthase (r_0226)
   ADP + 3 H+ + phosphate => ATP + 2 H+ + H2O  (cytoplasm)
   Genes: ATP8 [Q0080] and ATP6 [Q0085] and OLI1 [Q0130] and ATP1 [YBL099W] and ATP3 [YBR039W] and ATP16 [YDL004W] and ATP5 [YDR298C] and ATP17 [YDR377W] and ATP2 [YJR121W] and ATP7 [YKL016C] and ATP14 [YLR295C] and ATP18 [YML081C-A] and ATP4 [YPL078C] and ATP15 [YPL271W] and TIM11 [YDR322C-A] and ATP20 [YPR020W] and ATP19 [YOL077W-A]

2. inorganic diphosphatase (r_0568)
   diphosphate + H2O => H+ + 2 phosphate  (cytoplasm)
   Genes: IPP1 [YBR011C]

3. inorganic diphosphatase (r_0569)
   diphosphate + H2O => H+ + 2 phosphate  (cytoplasm)
   Genes: PPA2 [YMR267W]

4. NADH dehydrogenase, cytosolic/mitochondrial (r_0770)
   H+ + NADH + ubiquinone-6 => NAD + ubiquinol-6  (cytoplasm)
   Genes: NDE2 [YDL085W] or NDE1 [YMR145C]

5. NADH:ubiquinone oxidoreductase (r_0773)
   H+ + NADH + ubiquinone-6 => NAD + ubiquinol-6  (cytoplasm)
   Genes: NDI1 [YML120C]

6. polyphosphate polymerase, c (r_4722)
   2 ATP + H2O => 2 ADP + H+ + polyphosphate  (cytoplasm)
   Genes: VTC4 [YJL012C]
   Note: Volatile esters and polyphosphate curation (PR #337)

7. ferrocytochrome-c:oxygen oxidoreductase (r_0438)
   ferrocytochrome c + 1.266 H+ + 0.25 oxygen => ferricytochrome c + 0.633 H+ + 0.5 H2O  (cytoplasm)
   Genes: (COX1 [Q0045] and COX2 [Q0250] and COX3 [Q0275] and COX9 [YDL067C] and CYC7 [YEL039C] and COX4 [YGL187C] and COX13 [YGL191W] and COX6 [YHR051W] and COX5B [YIL111W] and COX12 [YLR038C] and COX8 [YLR395C] and COX7 [YMR256C]) or (COX1 [Q0045] and COX2 [Q0250] and COX3 [Q0275] and COX9 [YDL067C] and CYC7 [YEL039C] and COX4 [YGL187C] and COX13 [YGL191W] and COX6 [YHR051W] and COX12 [YLR038C] and COX8 [YLR395C] and COX7 [YMR256C] and COX5A [YNL052W]) or (COX1 [Q0045] and COX2 [Q0250] and COX3 [Q0275] and COX9 [YDL067C] and COX4 [YGL187C] and COX13 [YGL191W] and COX6 [YHR051W] and COX5B [YIL111W] and CYC1 [YJR048W] and COX12 [YLR038C] and COX8 [YLR395C] and COX7 [YMR256C]) or (COX1 [Q0045] and COX2 [Q0250] and COX3 [Q0275] and COX9 [YDL067C] and COX4 [YGL187C] and COX13 [YGL191W] and COX6 [YHR051W] and CYC1 [YJR048W] and COX12 [YLR038C] and COX8 [YLR395C] and COX7 [YMR256C] and COX5A [YNL052W]) or (COX1 [Q0045] and COX2 [Q0250] and COX3 [Q0275] and COX9 [YDL067C] and COX23 [YHR116W] and COX20 [YDR231C] and COX18 [YGR062C] and COX16 [YJL003W] and COX11 [YPL132W] and COX19 [YLL018C-A])
   Note: MetaNetX ID curated (PR #220)

8. ubiquinol:ferricytochrome c reductase (r_0439)
   2 ferricytochrome c + 1.266 H+ + ubiquinol-6 => 2 ferrocytochrome c + 2.532 H+ + ubiquinone-6  (cytoplasm)
   Genes: (COB [Q0105] and COR1 [YBL045C] and QCR7 [YDR529C] and RIP1 [YEL024W] and CYC7 [YEL039C] and QCR6 [YFR033C] and QCR9 [YGR183C] and QCR10 [YHR001W-A] and QCR8 [YJL166W] and CYT1 [YOR065W] and QCR2 [YPR191W]) or (COB [Q0105] and COR1 [YBL045C] and QCR7 [YDR529C] and RIP1 [YEL024W] and QCR6 [YFR033C] and QCR9 [YGR183C] and QCR10 [YHR001W-A] and QCR8 [YJL166W] and CYC1 [YJR048W] and CYT1 [YOR065W] and QCR2 [YPR191W])

9. thiosulfate:ferricytochrome-c oxidoreductase (r_4382)
   2 ferricytochrome c + 2 thiosulfate <=> 2 ferrocytochrome c + tetrathionate  (cytoplasm)
   Note: added after the Biolog update (PR #149); R00029;tetrathionate_S Source | MetaNetX ID curated (PR #220) | KEGG ID curated (PR #220) | model.S(2597,3743) curated (PR #222) | model.S(2598,3743) curated (PR #222)